Pentose phosphate pathway in Bacillus mojavensis RO-H-1 = KCTC3706
Subsystem of AGORA 1.03 Bacillus mojavensis RO-H-1 = KCTC3706, a genome-scale metabolic model of Bacillus mojavensis RO-H-1 = KCTC3706. It holds 26 reactions and 34 genes.

- ATP + 2-deoxy-D-ribose → 2-deoxy-D-ribose 5-phosphate(2-) + ADP + H+ in the cytosol. Deoxyribokinase (EC 2.7.1.15), encoded by g.206745.CDS.180.
- 2-deoxy-D-ribose 5-phosphate(2-) ⇌ acetaldehyde + Glyceraldehyde 3-phosphate in the cytosol. 2-Deoxy-D-ribose-5-phosphate acetaldehyde-lyase, encoded by g.206745.CDS.2346.
- 2-Dehydro-3-deoxy-D-gluconate 6-phosphate ⇌ Glyceraldehyde 3-phosphate + pyruvate in the cytosol. 2-dehydro-3-deoxy-D-gluconate-6-phosphate, encoded by 1051501.3.peg.3564.
- Glyceraldehyde 3-phosphate + Sedoheptulose 7-phosphate ⇌ D-Erythrose 4-phosphate + D-Fructose 6-phosphate in the cytosol. Transaldolase (EC 2.2.1.2), encoded by 1051501.3.peg.820.
- Sedoheptulose 1,7-bisphosphate ⇌ Dihydroxyacetone phosphate + D-Erythrose 4-phosphate in the cytosol. Sedoheptulose 1,7-bisphosphate D-glyceraldehyde-3-phosphate-lyase (EC 4.1.2, 4.1.2.13), encoded by g.206745.CDS.2785.
- D-Erythrose 4-phosphate + D-xylulose 5-phosphate(2-) ⇌ D-Fructose 6-phosphate + Glyceraldehyde 3-phosphate in the cytosol. Transketolase (EC 2.2.1.1), encoded by 1051501.3.peg.3258 or 1051501.3.peg.3259 or 1051501.3.peg.3260.
- alpha-D-Ribose 5-phosphate + D-xylulose 5-phosphate(2-) ⇌ Glyceraldehyde 3-phosphate + Sedoheptulose 7-phosphate in the cytosol. Transketolase (EC 2.2.1.1), encoded by 1051501.3.peg.3258 or 1051501.3.peg.3259 or 1051501.3.peg.3260.
- ATP + Sedoheptulose 7-phosphate → ADP + H+ + Sedoheptulose 1,7-bisphosphate in the cytosol. ATPSedoheptulose 7-phosphate 1-phosphotransferase (EC 2.7.1, 2.7.1.11), encoded by g.206745.CDS.3629 or (g.206745.CDS.644 or g.206745.CDS.813).
- 2-Deoxy-D-ribose 1-phosphate ⇌ 2-deoxy-D-ribose 5-phosphate(2-) in the cytosol. 2-Deoxy-D-Ribose 1-Phosphate 1, 5-Phosphomutase Ec:5.4.2.7, encoded by g.206745.CDS.2779 or g.206745.CDS.2978.
- beta-D-glucose 6-phosphate + NADP+ ⇌ 6-phospho-D-glucono-1,5-lactone + H+ + NADPH in the cytosol. beta-D-Glucose-6-phosphateNADP+ 1-oxoreductase (EC 1.1.1.363, 1.1.1.49), encoded by 1051501.3.peg.3758.
- D-Glucose 6-phosphate + NADP+ ⇌ 6-phospho-D-glucono-1,5-lactone + H+ + NADPH in the cytosol. Glucose 6-Phosphate Dehydrogenase (EC 1.1.1.363, 1.1.1.49), encoded by 1051501.3.peg.3758.
- 6-phospho-D-glucono-1,5-lactone + H2O → 6-Phospho-D-gluconate + H+ in the cytosol. 6-Phosphogluconolactonase (EC 3.1.1.31), encoded by 1051501.3.peg.2687.
- 6-Phospho-D-gluconate + NADP+ → CO2 + NADPH + D-ribulose 5-phosphate(2-) in the cytosol. Phosphogluconate Dehydrogenase (EC 1.1.1.351, 1.1.1.44), encoded by 1051501.3.peg.1156 or 1051501.3.peg.3760 or 1051501.3.peg.3975.
- D-ribulose 5-phosphate(2-) ⇌ D-xylulose 5-phosphate(2-) in the cytosol. Ribulose 5-Phosphate 3-Epimerase (EC 5.1.3.1), encoded by (g.206745.CDS.2228 or g.206745.CDS.1336) or g.206745.CDS.2418.
- alpha-D-Ribose 5-phosphate ⇌ D-ribulose 5-phosphate(2-) in the cytosol. Ribose-5-Phosphate Isomerase (EC 5.3.1.6), encoded by 1051501.3.peg.800.
- 6-Phospho-D-gluconate + NAD+ → CO2 + NADH + D-ribulose 5-phosphate(2-) in the cytosol. phosphogluconate dehydrogenase, NAD-dependent, encoded by g.206745.CDS.3803 or g.206745.CDS.2693 or g.206745.CDS.1819.
- beta D-glucose + NAD+ ⇌ Gluconolactone + H+ + NADH in the cytosol. beta-D-Glucose:NAD+ 1-oxoreductase, encoded by 1051501.3.peg.1564 or 1051501.3.peg.1692.
- Gluconolactone + H2O ⇌ D-gluconate + H+ in the cytosol. D-Glucono-1,5-lactone lactonohydrolase, encoded by 1051501.3.peg.377.
- ATP + D-gluconate → 6-Phospho-D-gluconate + ADP + H+ in the cytosol. gluconokinase (EC 2.7.1.12), encoded by g.206745.CDS.1940 or g.206745.CDS.1940.
- beta D-glucose + NADP+ ⇌ Gluconolactone + H+ + NADPH in the cytosol. beta-D-Glucose:NADP+ 1-oxoreductase, encoded by 1051501.3.peg.1564 or 1051501.3.peg.1692.
- alpha-D-Ribose 1-phosphate ⇌ alpha-D-Ribose 5-phosphate in the cytosol. Phosphopentomutase (EC 5.4.2, 5.4.2.2, 5.4.2.7), encoded by g.206745.CDS.2779 or g.206745.CDS.533 or g.206745.CDS.2978.
- ATP + alpha-D-Ribose 5-phosphate ⇌ AMP + H+ + 5-Phospho-alpha-D-ribose 1-diphosphate in the cytosol. Phosphoribosylpyrophosphate Synthetase (EC 2.7.6.1), encoded by g.206745.CDS.333.
- ATP + D-ribose → ADP + H+ + alpha-D-Ribose 5-phosphate in the cytosol. Ribokinase (EC 2.7.1.15), encoded by g.206745.CDS.180.
- ATP + D-ribulose → ADP + H+ + D-ribulose 5-phosphate(2-) in the cytosol. D-Ribulokinase, encoded by g.206745.CDS.3732 or g.206745.CDS.2458.
- ATP + L-Ribulose → ADP + H+ + L-Ribulose 5-phosphate in the cytosol. L-ribulokinase (L-ribulose) (EC 2.7.1.16), encoded by g.206745.CDS.3732.
- ATP + D-xylulose → ADP + H+ + D-xylulose 5-phosphate(2-) in the cytosol. Xylulokinase (EC 2.7.1.17), encoded by g.206745.CDS.2701.